2702.479 (emmamglass/bacterialvaginosis_interactions): Galactose metabolism
Organism: Gardnerella vaginalis
15 reactions and 19 genes.
The model file names no subsystems; reactions are grouped by the subsystem or pathway that their identifiers have in BiGG, VMH, KEGG or MetaCyc, so a group may be only a fragment of its pathway.
Identifiers like erm:EYR00_14535 are KEGG genes, often of other species, which seem to stand in for this genome's matching genes.

reaction | equation | compartment | EC | gene rule | PMID
Protein-N(pai)-phosphohistidine:sugar N(pai)-phosphotransferase | beta-Lactose + Protein N-pros-phosphohistidine ⇌ Lactose-6-phosphate + Protein histidine | cytosol | 2.7.1.69 | erm:EYR00_14535 or laca:LAC1533_0055 | -
Lactose galactohydrolase | H2O + beta-Lactose ⇌ beta D-Galactose + ALPHA-D-GLUCOSE | cytosol | 3.2.1.108 | ttm:Tthe_1930 or gvh:HMPREF9231_1385 or alus:STSP2_02529 or lrs:PX52LOC_03356 | -
Sucrose Alpha-Glucohydrolase | Sucrose + H2O ⇌ D-Fructose + ALPHA-D-GLUCOSE | cytosol | 3.2.1.10, 3.2.1.20, 3.2.1.26 | gwc:GWCH70_0704 or bfb:VU15_05805 or ane:AN27039_2097 or bcac:CGC64_02485 or gvh:HMPREF9231_0082 or bpsc:BBPC_1736 | -
Melibiose Galactohydrolase | Melibiose + H2O ⇌ alpha-D-Galactose + ALPHA-D-GLUCOSE | cytosol | 3.2.1.22 | bcor:BCOR_0138 | -
R06070 | Melitose + H2O ⇌ Sucrose + alpha-D-Galactose | cytosol | 3.2.1.-, 3.2.1.22 | bcor:BCOR_0138 | -
R03634 | Stachyose + H2O ⇌ Melitose + alpha-D-Galactose | cytosol | 3.2.1.22 | bcor:BCOR_0138 | -
4-epimerase | UDP-glucose ⇌ UDP-galactose | cytosol | 5.1.3.2 | con:TQ29_09885 | -
UDPglucose:alpha-D-galactose-1-phosphate uridylyltransferase | D-Galactose 1-phosphate + UDP-glucose ⇌ UDP-galactose + Glucose-1-phosphate | cytosol | 2.7.7.12 | gvg:HMPREF0421_21097 or gvg:HMPREF0421_21183 | -
UDP-D-galactopyranose furanomutase | UDP-galactose ⇌ UDP-D-galacto-1,4-furanose | cytosol | 5.4.99.9 | gvg:HMPREF0421_20414 or lacy:A4V08_23345 | -
Manninotriose Galactohydrolase | Manninotriose + H2O ⇌ Galactose + Melibiose | cytosol | 3.2.1.22 | bcor:BCOR_0138 | -
ATP:D-galactose 1-phosphotransferase | Galactose + ATP ⇌ ADP + H+ + D-Galactose 1-phosphate | cytosol | 2.7.1.6 | gvg:HMPREF0421_21182 | -
Galactosylglycerol Galactohydrolase | Galactosylglycerol + H2O ⇌ Glycerol + Galactose | cytosol | 3.2.1.22 | bcor:BCOR_0138 | -
Melibiitol Galactohydrolase | Melibiitol + H2O ⇌ Sorbitol + Galactose | cytosol | 3.2.1.22 | bcor:BCOR_0138 | -
Epimelibiose Galactohydrolase | Epimelibiose + H2O ⇌ D-Mannose + Galactose | cytosol | 3.2.1.22 | bcor:BCOR_0138 | -
3-O-Alpha-D-Galactosyl-1D-Myo-Inositol Galactohydrolase | Galactinol + H2O ⇌ L-Inositol + Galactose | cytosol | 3.2.1.22 | bcor:BCOR_0138 | -